Carbon fixation in photosynthetic organisms - Acinetobacter baumannii AYE
KEGG pathway aby00710
Organism: Acinetobacter baumannii AYE (Prokaryotes > Bacteria > other Gammaproteobacteria > Acinetobacter)
Derived from the reference map by orthology, which does not show that the pathway is active here.
Class: Metabolism > Energy metabolism

## CAM (Crassulacean acid metabolism), dark (module M00168, complete in this genome)
1) Phosphoenolpyruvate + CO2 => Oxaloacetate. Orthophosphate + Oxaloacetate <=> H2O + Phosphoenolpyruvate + CO2 (R00345, EC 4.1.1.31). Catalysed by phosphoenolpyruvate carboxylase: ppc (ABAYE0028).
2) Oxaloacetate => (S)-Malate. (S)-Malate + NAD+ <=> Oxaloacetate + NADH + H+ (R00342, EC 1.1.1.37). Catalysed by malate dehydrogenase: mdh (ABAYE0465).

## Reductive pentose phosphate cycle (Calvin cycle) (module M00165, partly present)
1) CO2 + D-Ribulose 1,5-bisphosphate => 3-Phospho-D-glycerate. Reaction R00024. No gene is listed for this step.
2) 3-Phospho-D-glycerate => 3-Phospho-D-glyceroyl phosphate. ATP + 3-Phospho-D-glycerate <=> ADP + 3-Phospho-D-glyceroyl phosphate (R01512, EC 2.7.2.3). Catalysed by phosphoglycerate kinase: pgk (ABAYE2090).
3) 3-Phospho-D-glyceroyl phosphate => D-Glyceraldehyde 3-phosphate. D-Glyceraldehyde 3-phosphate + Orthophosphate + NAD+ <=> 3-Phospho-D-glyceroyl phosphate + NADH + H+ (R01061, EC 1.2.1.12). Catalysed by glyceraldehyde 3-phosphate dehydrogenase (phosphorylating): gap (ABAYE0958), epd (ABAYE2594).
4) D-Glyceraldehyde 3-phosphate <=> Glycerone phosphate (R01015, EC 5.3.1.1). Catalysed by triosephosphate isomerase (TIM): tpiA (ABAYE3443).
5) D-Glyceraldehyde 3-phosphate + Glycerone phosphate => D-Fructose 1,6-bisphosphate. D-Fructose 1,6-bisphosphate <=> Glycerone phosphate + D-Glyceraldehyde 3-phosphate (R01068, EC 4.1.2.13). Catalysed by fructose-bisphosphate aldolase, class II: fda (ABAYE2088).
6) D-Fructose 1,6-bisphosphate => D-Fructose 6-phosphate. D-Fructose 1,6-bisphosphate + H2O <=> D-Fructose 6-phosphate + Orthophosphate (R00762, EC 3.1.3.11). Catalysed by fructose-1,6-bisphosphatase I: fbp (ABAYE0899).
7) D-Fructose 6-phosphate + D-Glyceraldehyde 3-phosphate <=> D-Erythrose 4-phosphate + D-Xylulose 5-phosphate (R01067, EC 2.2.1.1). Catalysed by transketolase: tkt (ABAYE2116), ABAYE2823, ABAYE2824.
8) D-Erythrose 4-phosphate + Glycerone phosphate => Sedoheptulose 1,7-bisphosphate. Sedoheptulose 1,7-bisphosphate <=> Glycerone phosphate + D-Erythrose 4-phosphate (R01829, EC 4.1.2.13). Catalysed by fructose-bisphosphate aldolase, class II: fda.
9) From the product of step 7: D-Erythrose 4-phosphate + D-Fructose 6-phosphate => Sedoheptulose 7-phosphate + D-Glyceraldehyde 3-phosphate. Sedoheptulose 7-phosphate + D-Glyceraldehyde 3-phosphate <=> D-Erythrose 4-phosphate + D-Fructose 6-phosphate (R08575, EC 2.2.1.2). Catalysed by transaldolase: tal (ABAYE1510).
10) From the product of step 8: Sedoheptulose 1,7-bisphosphate => Sedoheptulose 7-phosphate. Reaction R01845. No gene is listed for this step.
11) Sedoheptulose 7-phosphate + D-Glyceraldehyde 3-phosphate <=> D-Ribose 5-phosphate + D-Xylulose 5-phosphate (R01641, EC 2.2.1.1). Catalysed by transketolase: tkt, ABAYE2823, ABAYE2824.
12) D-Ribose 5-phosphate <=> D-Ribulose 5-phosphate (R01056, EC 5.3.1.6). Catalysed by ribose 5-phosphate isomerase A: rpiA (ABAYE1650).
13) From the product of step 11: D-Xylulose 5-phosphate => D-Ribulose 5-phosphate. D-Ribulose 5-phosphate <=> D-Xylulose 5-phosphate (R01529, EC 5.1.3.1). Catalysed by ribulose-phosphate 3-epimerase: rpe (ABAYE3114).
14) D-Ribulose 5-phosphate => D-Ribulose 1,5-bisphosphate. Reaction R01523. No gene is listed for this step.

## Further reactions
- (S)-Malate <=> Pyruvate + CO2. (S)-Malate + NADP+ <=> Pyruvate + CO2 + NADPH + H+ (R00216, EC 1.1.1.40). Catalysed by malate dehydrogenase (oxaloacetate-decarboxylating)(NADP+): ABAYE1138.

## Modules complete in this genome
- CAM (Crassulacean acid metabolism), dark (M00168)
